Cardiolipin Biosynthesis CL(13:0/14:0/i-19:0/24:0) (SMP0303832)

Organism: Mus musculus
Category: Metabolite Pathway / Metabolic

Description:
Cardiolipin (CL) is an important component of the inner mitochondrial membrane where it constitutes about 20% of the total lipid composition. It is essential for the optimal function of numerous enzymes that are involved in mitochondrial energy metabolism (Wikipedia). Cardiolipin biosynthesis occurs mainly in the mitochondria, but there also exists an alternative synthesis route for CDP-diacylglycerol that takes place in the endoplasmic reticulum. This second route may supplement this pathway. All membrane-localized enzymes are coloured dark green in the image. First, dihydroxyacetone phosphate (or glycerone phosphate) from glycolysis is used by the cytosolic enzyme glycerol-3-phosphate dehydrogenase [NAD(+)] to synthesize sn-glycerol 3-phosphate. Second, the mitochondrial outer membrane enzyme glycerol-3-phosphate acyltransferase esterifies an acyl-group to the sn-1 position of sn-glycerol 3-phosphate to form 1-acyl-sn-glycerol 3-phosphate (lysophosphatidic acid or LPA). Third, the enzyme 1-acyl-sn-glycerol-3-phosphate acyltransferase converts LPA into phosphatidic acid (PA or 1,2-diacyl-sn-glycerol 3-phosphate) by esterifying an acyl-group to the sn-2 position of the glycerol backbone. PA is then transferred to the inner mitochondrial membrane to continue cardiolipin synthesis. Fourth, magnesium-dependent phosphatidate cytidylyltransferase catalyzes the conversion of PA into CDP-diacylglycerol. Fifth, CDP-diacylglycerol--glycerol-3-phosphate 3-phosphatidyltransferase synthesizes phosphatidylglycerophosphate (PGP). Sixth, phosphatidylglycerophosphatase and protein-tyrosine phosphatase dephosphorylates PGP to form phosphatidylglycerol (PG). Last, cardiolipin synthase catalyzes the synthesis of cardiolipin by transferring a phosphatidyl group from a second CDP-diacylglycerol to PG. It requires a divalent metal cation cofactor.

References:
PMID 3027100, PMID 3755721, PMID 3015943, PMID 1721057, PMID 16682971, PMID 16141072